# Selenocompound metabolism - Ralstonia solanacearum UY031
KEGG pathway rsy00450
Organism: Ralstonia solanacearum UY031 (Prokaryotes > Bacteria > Betaproteobacteria > Ralstonia)
Genes are placed on KEGG's reference pathway by orthology. The organism may not use every step.
Only part of this genome's gene assignments is listed here.
Class: Metabolism > Metabolism of other amino acids

Reactions
Selenate => Adenylyl selenate. ATP + Selenate <=> Diphosphate + Adenylyl selenate (R04929, EC 2.7.7.4). Catalysed by sulfate adenylyltransferase subunit 1: cysN (RSUY_25000); sulfate adenylyltransferase subunit 2: cysD (RSUY_25010).
L-Selenocystathionine => Selenohomocysteine. L-Selenocystathionine + H2O <=> Selenohomocysteine + Ammonia + Pyruvate (R04941, EC 4.4.1.13). Catalysed by cysteine-S-conjugate beta-lyase: metC_1 (RSUY_20680), metC_2 (RSUY_38250).
Selenohomocysteine => L-Selenomethionine. Selenohomocysteine + 5-Methyltetrahydropteroyltri-L-glutamate <=> L-Selenomethionine + Tetrahydropteroyltri-L-glutamate (R09365, EC 2.1.1.13, 2.1.1.14). Catalysed by 5-methyltetrahydrofolate--homocysteine methyltransferase: metH_1 (RSUY_29850), metH_2 (RSUY_29860); 5-methyltetrahydropteroyltriglutamate--homocysteine methyltransferase: metE (RSUY_38830).
L-Selenomethionine => Selenomethionyl-tRNA(Met). ATP + L-Selenomethionine + tRNA(Met) <=> AMP + Diphosphate + Selenomethionyl-tRNA(Met) (R04773, EC 6.1.1.10). Catalysed by methionyl-tRNA synthetase: metG (RSUY_24650).
